Path2Models BMID000000141106: Galactose metabolism
Organism: Shewanella woodyi (strain ATCC 51908 / MS32)
12 reactions and 17 genes.
The model assigns no subsystems; reactions are grouped by the KEGG pathway of their KEGG reaction, so a group may be only a fragment of its pathway. Arrows are two-way because the pipeline did not curate directions.

1. alpha-D-Glucose 1-phosphate 1,6-phosphomutase (MNXR34277_i), EC 5.4.2.10, 5.4.2.2, 5.4.2.5, 5.4.2.6, 5.4.2.8
   alpha-D-glucose 6-phosphate(2-) ⇌ alpha-D-glucose 1-phosphate(2-)  (intracellular)
   Genes: Swoo_2275 or MetaCyc_GI2C_2328_MONOMER or MetaCyc_GI2C_3253_MONOMER
   KEGG R00959

2. UTP:alpha-D-glucose-1-phosphate uridylyltransferase (MNXR37123_i), EC 2.7.7.9
   H(+) + diphosphate(3-) + UDP-D-glucose(2-) ⇌ H(+) + UTP (3-) + alpha-D-glucose 1-phosphate(2-)  (intracellular)
   Genes: Swoo_1714 or MetaCyc_GI2C_1738_MONOMER
   KEGG R00289

3. UDP-glucose:alpha-D-galactose-1-phosphate uridylyltransferase (MNXR56013_i), EC 2.7.7.12
   alpha-D-galactose 1-phosphate(2-) + UDP-D-glucose(2-) ⇌ alpha-D-glucose 1-phosphate(2-) + UDP-alpha-D-galactose  (intracellular)
   Genes: Swoo_2084 or MetaCyc_GI2C_2130_MONOMER
   KEGG R00955

4. UDP-glucose 4-epimerase (MNXR55998_i), EC 5.1.3.2
   UDP-D-glucose(2-) ⇌ UDP-alpha-D-galactose  (intracellular)
   Genes: Swoo_1713 or MetaCyc_GI2C_1737_MONOMER or MetaCyc_GI2C_3780_MONOMER
   KEGG R00291

5. UTP:alpha-D-galactose-1-phosphate uridylyltransferase (MNXR55540_i), EC 2.7.7.10
   H(+) + diphosphate(3-) + UDP-alpha-D-galactose ⇌ H(+) + UTP (3-) + alpha-D-galactose 1-phosphate(2-)  (intracellular)
   Genes: Swoo_2084
   KEGG R00502

6. ATP:D-galactose 1-phosphotransferase (MNXR32659_i), EC 2.7.1.6
   H(+) + alpha-D-galactose 1-phosphate(2-) + ADP ⇌ ATP + D-galactopyranose  (intracellular)
   Genes: Swoo_0652 or Swoo_2085
   KEGG R01092

7. UDP-D-galactopyranose furanomutase (MNXR55999_i), EC 5.4.99.9
   UDP-alpha-D-galactose ⇌ UDP-alpha-D-galactofuranose  (intracellular)
   KEGG R00505

8. ATP:alpha-D-glucose 6-phosphotransferase (MNXR14890_i), EC 2.7.1.1, 2.7.1.2
   H(+) + alpha-D-glucose 6-phosphate(2-) + ADP ⇌ ATP + alpha-D-glucose  (intracellular)
   Genes: Swoo_0562
   KEGG R01786

9. alpha-D-Glucose 6-phosphate phosphohydrolase (MNXR14892_i), EC 3.1.3.9
   H2O + alpha-D-glucose 6-phosphate(2-) ⇌ phosphate + alpha-D-glucose  (intracellular)
   Genes: Swoo_0562
   KEGG R01788

10. sucrose glucohydrolase (MNXR55928_i), EC 3.2.1.10, 3.2.1.20, 3.2.1.26, 3.2.1.48
   sucrose + H2O ⇌ beta-D-fructofuranose + D-glucopyranose  (intracellular)
   Genes: Swoo_2210
   KEGG R00801, R06087

11. ATP:2-dehydro-3-deoxy-galactonokinase (MNXR33792_i), EC 2.7.1.58
   H(+) + ADP + 6-phosphonato-2-dehydro-3-deoxy-D-galactate(3-) ⇌ 2-dehydro-3-deoxy-D-galactonate + ATP  (intracellular)
   Genes: Swoo_3665 or MetaCyc_GI2C_3782_MONOMER
   KEGG R03387

12. N-acetyl-D-galactosamine 6-phosphate amidohydrolase (MNXR59797_i), EC 3.5.1.25
   H2O + N-acetyl-D-galactosamine 6-phosphate ⇌ acetate + D-galactosamine 6-phosphate  (intracellular)
   Genes: MetaCyc_GI2C_1331_MONOMER
   KEGG R05168